One subsystem of 16bestgem Phytophthora infestans, a genome-scale metabolic model of Phytophthora infestans: 4 reactions and 15 genes.

reaction | equation | compartment | EC | gene rule | PMID
RXN-16094 | malonyl-CoA + linoleoyl-CoA + H+ → (11Z,14Z)-3-oxoicosadienoyl-CoA + CO2 + CoA | cytosol | - | (PITG_01411T0) or (PITG_06910T0) or (PITG_16761T0 and PITG_16760T0 and PITG_13178T0 and PITG_13177T0) or (PITG_01358T0) or (PITG_16761T0 and PITG_16760T0 and PITG_13177T0) or (PITG_13178T0) | -
RXN-16095 | (11Z,14Z)-3-oxoicosadienoyl-CoA + NADPH + H+ → (3R,11Z,14Z)-3-hydroxyicosadienoyl-CoA + NADP+ | cytosol | - | (PITG_02348T0) or (PITG_00127T0) or (PITG_02348T0 and PITG_02369T0) | -
RXN-16096 | (3R,11Z,14Z)-3-hydroxyicosadienoyl-CoA → (2E,11Z,14Z)-icosatrienoyl-CoA + H2O | cytosol | - | PITG_14831T0 | -
RXN-16097 | (2E,11Z,14Z)-icosatrienoyl-CoA + NADPH + H+ → (11Z,14Z)-icosadienoyl-CoA + NADP+ | cytosol | - | (PITG_04333T0) or (PITG_07839T0) or (PITG_04335T0) or (PITG_18475T0) | -

Genes: PITG_01411T0, PITG_06910T0, PITG_16761T0, PITG_16760T0, PITG_13178T0, PITG_13177T0, PITG_01358T0, PITG_02348T0, PITG_00127T0, PITG_02369T0, PITG_14831T0, PITG_04333T0, PITG_07839T0, PITG_04335T0, PITG_18475T0

Subsystem: sciadonate biosynthesis